glycerol degradation to butanol in Turicibacter sanguinis
Subsystem of Generated by homology with MetaCyc database (JunGeng/Microbiota-D3), a genome-scale metabolic model of Turicibacter sanguinis. It holds 6 reactions and 7 genes.

1. glyceraldehyde-3-phosphate dehydrogenase;NAD-dependent glyceraldehyde-3-phosphate dehydrogenase;NAD+-dependent glyceraldehyde-3-phosphate dehydrogenase;glyceraldehyde 3-phosphate dehydrogenase (GAPOXNPHOSPHN-RXN), EC 1.2.1.12
   D-glyceraldehyde 3-phosphate + NAD+ + phosphate <-> 3-phospho-D-glyceroyl-phosphate + NADH + H+  (system)
   Genes: WP_055243360.1

2. phosphoglycerate kinase;3-phosphoglycerate kinase (PHOSGLYPHOS-RXN), EC 2.7.2.3
   ATP + 3-phospho-D-glycerate <-> ADP + 3-phospho-D-glyceroyl-phosphate  (system)
   Genes: WP_055243362.1

3. 2,3-bisphosphoglycerate-independent phosphoglycerate mutase;2,3-bisphosphoglycerate-dependent phosphoglycerate mutase;cofactor-independent phosphoglycerate mutase (3PGAREARR-RXN), EC 5.4.2.12
   2-phospho-D-glycerate <-> 3-phospho-D-glycerate  (system)
   Genes: WP_055276022.1

4. enolase;phosphoglycerate enolase;phosphopyruvate hydratase (2PGADEHYDRAT-RXN), EC 4.2.1.11
   2-phospho-D-glycerate <-> phosphoenolpyruvate + H2O  (system)
   Genes: eno [WP_006785196.1]

5. pyruvate kinase (PEPDEPHOS-RXN), EC 2.7.1.40
   ADP + phosphoenolpyruvate + H+ -> ATP + pyruvate  (system)
   Genes: WP_055276458.1

6. triose phosphate isomerase;D-glyceraldehyde-3-phosphate aldose-ketose-isomerase;triosephosphate isomerase;triose-phosphate isomerase (TRIOSEPISOMERIZATION-RXN), EC 5.3.1.1
   D-glyceraldehyde 3-phosphate <-> glycerone phosphate  (system)
   Genes: WP_055243363.1 or WP_055277115.1